# Carbon fixation pathways in prokaryotes - Streptococcus suis SC070731 (serotype 2)
KEGG pathway ssus00720
Organism: Streptococcus suis SC070731 (serotype 2) (Prokaryotes > Bacteria > Bacilli > Streptococcus)
Genes are placed on KEGG's reference pathway by orthology. The organism may not use every step.
Class: Metabolism > Energy metabolism

## Phosphate acetyltransferase-acetate kinase pathway, acetyl-CoA => acetate (module M00579, complete in this genome)
Step 1: Acetyl-CoA <=> Acetyl phosphate. Acetyl-CoA + Orthophosphate <=> CoA + Acetyl phosphate (R00230, EC 2.3.1.8). Catalysed by phosphate acetyltransferase: NJAUSS_0989.
Step 2: Acetyl phosphate <=> Acetate. ATP + Acetate <=> ADP + Acetyl phosphate (R00315, EC 2.7.2.1). Catalysed by acetate kinase: NJAUSS_0153.

## Further reactions
  Acetyl-CoA => Malonyl-CoA. ATP + Acetyl-CoA + HCO3- <=> ADP + Orthophosphate + Malonyl-CoA (R00742, EC 6.4.1.2). Catalysed by acetyl-CoA carboxylase, biotin carboxylase subunit: NJAUSS_1658; acetyl-CoA carboxylase carboxyl transferase subunit alpha: NJAUSS_1656; acetyl-CoA carboxylase carboxyl transferase subunit beta: NJAUSS_1657; acetyl-CoA carboxylase biotin carboxyl carrier protein: NJAUSS_1660.
  Acetoacetyl-CoA => Acetyl-CoA. 2 Acetyl-CoA <=> CoA + Acetoacetyl-CoA (R00238, EC 2.3.1.9). Catalysed by acetyl-CoA C-acetyltransferase: NJAUSS_1517.
  Phosphoenolpyruvate => Oxaloacetate. Orthophosphate + Oxaloacetate <=> H2O + Phosphoenolpyruvate + CO2 (R00345, EC 4.1.1.31). Catalysed by phosphoenolpyruvate carboxylase: NJAUSS_0496.
  2-Oxoglutarate => Isocitrate. Isocitrate + NADP+ <=> 2-Oxoglutarate + CO2 + NADPH + H+ (R00267, EC 1.1.1.42). Catalysed by isocitrate dehydrogenase: NJAUSS_1112.
  Isocitrate => cis-Aconitate. Isocitrate <=> cis-Aconitate + H2O (R01900, EC 4.2.1.3). Catalysed by aconitate hydratase: NJAUSS_1114.
  cis-Aconitate => Citrate. Citrate <=> cis-Aconitate + H2O (R01325, EC 4.2.1.3). Catalysed by aconitate hydratase: NJAUSS_1114.
  Formate + Tetrahydrofolate => 10-Formyltetrahydrofolate. Tetrahydrofolate + Formate + ATP <=> ADP + Orthophosphate + 10-Formyltetrahydrofolate (R00943, EC 6.3.4.3). Catalysed by formate--tetrahydrofolate ligase: NJAUSS_0746.
  10-Formyltetrahydrofolate => 5,10-Methenyltetrahydrofolate. 5,10-Methenyltetrahydrofolate + H2O <=> 10-Formyltetrahydrofolate + H+ (R01655, EC 3.5.4.9). Catalysed by methylenetetrahydrofolate dehydrogenase (NADP+) / methenyltetrahydrofolate cyclohydrolase: NJAUSS_0468.
  5,10-Methenyltetrahydrofolate => 5,10-Methylenetetrahydrofolate. 5,10-Methylenetetrahydrofolate + NADP+ <=> 5,10-Methenyltetrahydrofolate + NADPH (R01220, EC 1.5.1.5). Catalysed by methylenetetrahydrofolate dehydrogenase (NADP+) / methenyltetrahydrofolate cyclohydrolase: NJAUSS_0468.
  5,10-Methylenetetrahydrofolate => 5-Methyltetrahydrofolate. 5-Methyltetrahydrofolate + NAD+ <=> 5,10-Methylenetetrahydrofolate + NADH + H+ (R07168, EC 1.5.1.54). Catalysed by methylenetetrahydrofolate reductase (NADH): NJAUSS_1639.

## Modules complete in this genome
  Phosphate acetyltransferase-acetate kinase pathway, acetyl-CoA => acetate (M00579)
